tRNA charging in an organism or community that the file does not name
Subsystem of iGC535_Chlorobenzene (cristalzucsd/Nitrosomonaseuropaea), a genome-scale metabolic model of an organism or community that the file does not name. It holds 17 reactions and 20 genes.
The model file names no subsystems; reactions are grouped by the subsystem or pathway that their identifiers have in BiGG, VMH, KEGG or MetaCyc, so a group may be only a fragment of its pathway.

1. Isoleucyl-tRNA synthetase, EC 6.1.1.5
   ATP + L-Isoleucine + TRNA(Ile) -> AMP + L-Isoleucyl-tRNA(Ile) + Diphosphate  (cytosol)
   Genes: ALW85_RS05955

2. Leucyl-tRNA synthetase, EC 6.1.1.4
   ATP + L-Leucine + TRNA(Leu) -> AMP + L-Leucyl-tRNA(Leu) + Diphosphate  (cytosol)
   Genes: ALW85_RS05905

3. Methionyl-tRNA synthetase, EC 6.1.1.10
   ATP + L-Methionine + TRNA(Met) -> AMP + L-Methionyl-tRNA (Met) + Diphosphate  (cytosol)
   Genes: ALW85_RS03280

4. Methionyl-tRNA formyltransferase, EC 2.1.2.9
   10-Formyltetrahydrofolate + L-Methionyl-tRNA (Met) -> N-Formylmethionyl-tRNA + H+ + 5,6,7,8-Tetrahydrofolate  (cytosol)
   Genes: ALW85_RS10255 or ALW85_RS11335

5. Phenylalanyl-tRNA synthetase, EC 6.1.1.20
   ATP + L-Phenylalanine + TRNA(Phe) -> AMP + L-Phenylalanyl-tRNA(Phe) + Diphosphate  (cytosol)
   Genes: ALW85_RS04985 and ALW85_RS04990

6. Seryl-tRNA synthetase, EC 6.1.1.11
   ATP + L-Serine + TRNA(Ser) -> AMP + Diphosphate + L-Seryl-tRNA(Ser)  (cytosol)
   Genes: ALW85_RS00935

7. Valyl-tRNA synthetase, EC 6.1.1.9
   ATP + TRNA(Val) + L-Valine -> AMP + Diphosphate + L-Valyl-tRNA(Val)  (cytosol)
   Genes: ALW85_RS02345

8. Alanyl-tRNA synthetase, EC 6.1.1.7
   L-Alanine + ATP + TRNA(Ala) -> L-Alanyl-tRNA(Ala) + AMP + Diphosphate  (cytosol)
   Genes: ALW85_RS10045

9. Aspartyl-tRNA synthetase, EC 6.1.1.12, 6.1.1.23
   L-Aspartate + ATP + TRNA(Asp) -> AMP + L-Aspartyl-tRNA(Asp) + Diphosphate  (cytosol)
   Genes: ALW85_RS11765

10. Cysteinyl-tRNA synthetase, EC 6.1.1.15, 6.1.1.16
   ATP + L-Cysteine + TRNA(Cys) -> AMP + L-Cysteinyl-tRNA(Cys) + Diphosphate  (cytosol)
   Genes: ALW85_RS00235 or ALW85_RS06860

11. Glutaminyl-tRNA synthetase, EC 6.1.1.18
   ATP + L-Glutamine + TRNA(Gln) -> AMP + L-Glutaminyl-tRNA(Gln) + Diphosphate  (cytosol)
   Genes: ALW85_RS12285 or ALW85_RS12320

12. Glycyl-tRNA synthetase, EC 6.1.1.14
   ATP + Glycine + TRNA(Gly) -> AMP + Glycyl-tRNA(Gly) + Diphosphate  (cytosol)
   Genes: ALW85_RS06155 and ALW85_RS06160

13. Histidyl-tRNA synthetase, EC 6.1.1.21
   ATP + L-Histidine + TRNA(His) -> AMP + L-Histidyl-tRNA(His) + Diphosphate  (cytosol)
   Genes: ALW85_RS00785

14. Lysyl-tRNA synthetase, EC 6.1.1.6
   ATP + L-Lysine + TRNA(Lys) -> AMP + L-Lysine-tRNA (Lys) + Diphosphate  (cytosol)
   Genes: ALW85_RS12280

15. Prolyl-tRNA synthetase, EC 6.1.1.15
   ATP + L-Proline + TRNA(Pro) -> AMP + Diphosphate + L-Prolyl-tRNA(Pro)  (cytosol)
   Genes: ALW85_RS06860

16. Seryl-tRNA synthetase (selenocystein), EC 6.1.1.11
   ATP + L-Serine + TRNA(SeCys) -> AMP + Diphosphate + L-Seryl-tRNA(Sec)  (cytosol)
   Genes: ALW85_RS00935

17. Threonyl-tRNA synthetase, EC 6.1.1.3
   ATP + L-Threonine + TRNA(Thr) -> AMP + Diphosphate + L-Threonyl-tRNA(Thr)  (cytosol)
   Genes: ALW85_RS05010

Genes: ALW85_RS05955, ALW85_RS05905, ALW85_RS03280, ALW85_RS04985, ALW85_RS04990, ALW85_RS00935, ALW85_RS02345, ALW85_RS10045, ALW85_RS11765, ALW85_RS00235, ALW85_RS06860, ALW85_RS10255, ALW85_RS11335, ALW85_RS12285, ALW85_RS12320, ALW85_RS06155, ALW85_RS06160, ALW85_RS00785, ALW85_RS12280, ALW85_RS05010